One carbon pool by folate in Tetrapisispora blattae (strain ATCC 34711 / CBS 6284 / DSM 70876 / NBRC 10599 / NRRL Y-10934 / UCD 77-7)
Subsystem of Path2Models BMID000000142127, a genome-scale metabolic model of Tetrapisispora blattae (strain ATCC 34711 / CBS 6284 / DSM 70876 / NBRC 10599 / NRRL Y-10934 / UCD 77-7). It holds 24 reactions and 16 genes.
The model assigns no subsystems; reactions are grouped by the KEGG pathway of their KEGG reaction, so a group may be only a fragment of its pathway. Arrows are two-way because the pipeline did not curate directions.

- (6R)-5,10-methylenetetrahydrofolate + dUMP ⇌ dTMP + dihydrofolate(2-) in the intracellular. 5,10-Methylenetetrahydrofolate:dUMP C-methyltransferase (EC 2.1.1.45), encoded by CDC21.
- H(+) + NADH(2-) + dihydrofolate(2-) ⇌ (6S)-5,6,7,8-tetrahydrofolate + NAD(+) in the intracellular. 5,6,7,8-tetrahydrofolate:NAD+ oxidoreductase (EC 1.5.1.3), encoded by DFR1.
- (6R)-5,10-methylenetetrahydrofolate + NAD(+) ⇌ NADH(2-) + (6R)-5,10-methenyltetrahydrofolate in the intracellular. 5,10-methylenetetrahydrofolate:NAD+ oxidoreductase (EC 1.5.1.15, 1.5.1.5), encoded by MTD1 or ADE3 or MIS1.
- H2O + N(1)-(5-phospho-D-ribosyl)glycinamide(1-) + (6R)-5,10-methenyltetrahydrofolate ⇌ 2 H(+) + N(2)-formyl-N(1)-(5-phospho-D-ribosyl)glycinamide(2-) + (6S)-5,6,7,8-tetrahydrofolate in the intracellular. R04326 (EC 2.1.2.2), encoded by ADE8.
- H(+) + N(2)-formyl-N(1)-(5-phospho-D-ribosyl)glycinamide(2-) + (6S)-5,6,7,8-tetrahydrofolate ⇌ 10-formyltetrahydrofolate(2-) + N(1)-(5-phospho-D-ribosyl)glycinamide(1-) in the intracellular. 10-Formyltetrahydrofolate:5'-phosphoribosylglycinamide formyltransferase (EC 2.1.2.2), encoded by ADE8 or ADE3 or TBLA0B09310 or MIS1.
- 10-formyltetrahydrofolate(2-) + 5-amino-1-(5-phospho-D-ribosyl)imidazole-4-carboxamide(2-) ⇌ 5-formamido-1-(5-phospho-D-ribosyl)imidazole-4-carboxamide(2-) + (6S)-5,6,7,8-tetrahydrofolate in the intracellular. 10-Formyltetrahydrofolate:5'-phosphoribosyl-5-amino-4-imidazolecarboxamide formyltransferase (EC 2.1.2.3), encoded by TBLA0B09310 or ADE3 or ADE8 or MIS1.
- (6R)-5,10-methylenetetrahydrofolate + H2O + glycine ⇌ L-serine + (6S)-5,6,7,8-tetrahydrofolate in the intracellular. 5,10-Methylenetetrahydrofolate:glycine hydroxymethyltransferase (EC 2.1.2.1), encoded by SHM1 or TBLA0G03400 or GCV1.
- NH4(+) + dihydrolipoylprotein + (6R)-5,10-methylenetetrahydrofolate ⇌ (6S)-5,6,7,8-tetrahydrofolate + S(8)-aminomethyldihydrolipoylprotein in the intracellular. S-aminomethyldihydrolipoylprotein:(6S)-tetrahydrofolate aminomethyltransferase (ammonia-forming) (EC 2.1.2.10), encoded by GCV1 or SHM1 or TBLA0G03400.
- H(+) + dihydrofolate(2-) + NADPH ⇌ NADP(+) + (6S)-5,6,7,8-tetrahydrofolate in the intracellular. 5,6,7,8-tetrahydrofolate:NADP+ oxidoreductase (EC 1.5.1.3), encoded by DFR1.
- H(+) + NADPH + folate ⇌ dihydrofolate(2-) + NADP(+) in the intracellular. dihydrofolate:NADP+ oxidoreductase (EC 1.5.1.3), encoded by DFR1.
- H(+) + NADH(2-) + folate ⇌ dihydrofolate(2-) + NAD(+) in the intracellular. dihydrofolate:NAD+ oxidoreductase (EC 1.5.1.3), encoded by DFR1.
- H(+) + NADH(2-) + (6R)-5,10-methylenetetrahydrofolate ⇌ 5-methyltetrahydrofolate(2-) + NAD(+) in the intracellular. 5-methyltetrahydrofolate:NAD+ oxidoreductase (EC 1.5.1.20), encoded by MET12 or MET13.
- H(+) + (6R)-5,10-methylenetetrahydrofolate + NADPH ⇌ 5-methyltetrahydrofolate(2-) + NADP(+) in the intracellular. 5-methyltetrahydrofolate:NADP+ oxidoreductase (EC 1.5.1.20, 1.7.99.5), encoded by MET12 or MET13.
- L-methionine zwitterion + (6S)-5,6,7,8-tetrahydrofolate ⇌ homocysteine zwitterion + 5-methyltetrahydrofolate(2-) in the intracellular. 5-Methyltetrahydrofolate:L-homocysteine S-methyltransferase (EC 2.1.1.13, 2.1.1.14), encoded by TBLA0B03260 or MET6.
- 2 H(+) + 2 reduced ferredoxin + (6R)-5,10-methylenetetrahydrofolate ⇌ 2 oxidized ferredoxin + 5-methyltetrahydrofolate(2-) in the intracellular. 5-methyltetrahydrofolate:ferredoxin oxidoreductase (EC 1.5.7.1), encoded by MET12 or MET13.
- (6R)-5,10-methylenetetrahydrofolate + NADP(+) ⇌ (6R)-5,10-methenyltetrahydrofolate + NADPH in the intracellular. 5,10-methylenetetrahydrofolate:NADP+ oxidoreductase (EC 1.5.1.5), encoded by ADE3 or MIS1 or MTD1.
- H2O + (6R)-5,10-methenyltetrahydrofolate ⇌ H(+) + 10-formyltetrahydrofolate(2-) in the intracellular. 5,10-Methenyltetrahydrofolate 5-hydrolase (decyclizing) (EC 3.5.4.9, 6.3.4.3), encoded by ADE3 or MIS1.
- (6S)-5,6,7,8-tetrahydrofolate + N-formylmethionyl-tRNA(fMet) ⇌ 10-formyltetrahydrofolate(2-) + Met-tRNA(Met) in the intracellular. 10-Formyltetrahydrofolate:L-methionyl-tRNA N-formyltransferase (EC 2.1.2.9), encoded by FMT1.
- ATP + formate + (6S)-5,6,7,8-tetrahydrofolate ⇌ 10-formyltetrahydrofolate(2-) + ADP + phosphate in the intracellular. Formate:tetrahydrofolate ligase (ADP-forming) (EC 3.5.4.9, 6.3.4.3), encoded by ADE3 or MIS1 or TBLA0B09310 or ADE8.
- H(+) + ATP + 5-Formyltetrahydrofolate ⇌ H(+) + (6R)-5,10-methenyltetrahydrofolate + ADP + phosphate in the intracellular. 5-Formyltetrahydrofolate cyclo-ligase (ADP-forming) (EC 6.3.3.2), encoded by FAU1.
- H2O + (6R)-5,10-methenyltetrahydrofolate ⇌ H(+) + 5-Formyltetrahydrofolate in the intracellular. S-Aminomethyldihydrolipoylprotein:(6S)-tetrahydrofolate aminomethyltransferase (ammonia-forming) (EC 2.1.2.10), encoded by GCV1.
- 2 H(+) + 2 NADPH + folate ⇌ 2 NADP(+) + (6S)-5,6,7,8-tetrahydrofolate in the intracellular. 5,6,7,8-tetrahydrofolate:NADP+ oxidoreductase (EC 1.5.1.3), encoded by DFR1.
- 2 H(+) + 2 NADH(2-) + folate ⇌ (6S)-5,6,7,8-tetrahydrofolate + 2 NAD(+) in the intracellular. 5,6,7,8-tetrahydrofolate:NAD+ oxidoreductase (EC 1.5.1.3), encoded by DFR1.
- D-alanine zwitterion + (6R)-5,10-methylenetetrahydrofolate + H2O ⇌ 2-methylserine zwitterion + (6S)-5,6,7,8-tetrahydrofolate in the intracellular. 5,10-Methylenetetrahydrofolate:D-alanine 2-hydroxymethyltransferase (EC 2.1.2.7), encoded by SHM1 or GCV1 or TBLA0G03400.

Genes: ADE8, ADE3, TBLA0B09310, MIS1, CDC21, SHM1, TBLA0G03400, GCV1, MTD1, DFR1, MET12, MET13, FAU1, FMT1, TBLA0B03260, MET6